De Novo Triacylglycerol Biosynthesis TG(18:0/18:1(9Z)/20:0) (SMP0086057, PW087076)

Organism: Caenorhabditis elegans
Category: Metabolic

Summary
A triglyceride (TG, triacylglycerol, TAG, or triacylglyceride) is an ester derived from glycerol and three fatty acids. Triglycerides are the main constituents of body fat in humans and other animals, as well as vegetable fat (Wikipedia). De novo biosynthesis of triglycerides is also known as the phosphatidic acid pathway. All membrane-localized enzymes are coloured dark green in the image. First, dihydroxyacetone phosphate (or glycerone phosphate) from glycolysis is used by the cytoplasmic enzyme glycerol-3-phosphate dehydrogenase [NAD(+)] to synthesize sn-glycerol 3-phosphate. Second, the mitochondrial outer membrane enzyme glycerol-3-phosphate acyltransferase esterifies an acyl-group to the sn-1 position of sn-glycerol 3-phosphate to form 1-acyl-sn-glycerol 3-phosphate (lysophosphatidic acid or LPA). The next three steps are localized to the endoplasmic reticulum membrane. The enzyme 1-acyl-sn-glycerol-3-phosphate acyltransferase converts LPA into phosphatidic acid (1,2-diacyl-sn-glycerol 3-phosphate) by esterifying an acyl-group to the sn-2 position of the glycerol backbone. Next, phosphatidate phosphatase catalyzes the conversion of phosphatidic acid into diacylglycerol. Last, the enzyme diacylglycerol O-acyltransferase synthesizes triacylglycerol from diacylglycerol and a fatty acyl-CoA.

Proteins
Probable glycerol-3-phosphate dehydrogenase 2 (gpdh-2, P34517); O-acyltransferase (mboa-2, Q9NCE1); LiPIN (Mammalian lipodystrophy associated) homolog (lpin-1, Q9XXT5); Putative 1-acyl-sn-glycerol-3-phosphate acyltransferase acl-1 (acl-1, Q93841); Probable glycerol-3-phosphate acyltransferase, mitochondrial (acl-6, Q22949)

Metabolites
Coenzyme A; DG(18:0/18:1(9Z)/0:0); Dihydroxyacetone phosphate; Eicosanoyl-CoA; Glycerol 3-phosphate; Hydrogen Ion; LPA(18:0/0:0); NAD; NADH; Oleoyl-CoA; PA(18:0/18:1(9Z)); Phosphate; Stearoyl-CoA; TG(18:0/18:1(9Z)/20:0)[iso6]; Water

Reactions and transport
1. NADH + Dihydroxyacetone phosphate + Hydrogen Ion => NAD + Glycerol 3-phosphate; catalysed by Glycerol-3-phosphate dehydrogenase [NAD(+)], cytoplasmic (gpdh-2)
2. Stearoyl-CoA + Glycerol 3-phosphate => Coenzyme A + LPA(18:0/0:0); catalysed by Probable glycerol-3-phosphate acyltransferase, mitochondrial (acl-6)
3. Transport: LPA(18:0/0:0) [Mitochondrial Outer Membrane] => LPA(18:0/0:0) [Endoplasmic Reticulum Membrane]
4. LPA(18:0/0:0) + Oleoyl-CoA => Coenzyme A + PA(18:0/18:1(9Z)); catalysed by Putative 1-acyl-sn-glycerol-3-phosphate acyltransferase acl-1 (acl-1)
5. Water + PA(18:0/18:1(9Z)) => DG(18:0/18:1(9Z)/0:0) + Phosphate; catalysed by LiPIN (Mammalian lipodystrophy associated) homolog (lpin-1)
6. Eicosanoyl-CoA + DG(18:0/18:1(9Z)/0:0) => Coenzyme A + TG(18:0/18:1(9Z)/20:0)[iso6]; catalysed by O-acyltransferase (mboa-2)

Linked pathways
Glycolysis via Dihydroxyacetone phosphate